One subsystem of Path2Models BMID000000141872, a genome-scale metabolic model of Burkholderia sp. YI23: 1 reaction and 1 gene.
The model assigns no subsystems; reactions are grouped by the KEGG pathway of their KEGG reaction, so a group may be only a fragment of its pathway. Arrows are two-way because the pipeline did not curate directions.

1. GDPmannose:dolichyl-phosphate O-beta-D-mannosyltransferase, EC 2.4.1.83
   H(+) + GDP-alpha-D-mannose + Dolichyl phosphate <-> Dolichyl phosphate D-mannose + GDP(2-)  (intracellular)
   Genes: BYI23_A020730

Subsystem: N-Glycan biosynthesis